One subsystem of AGORA2 Lactobacillus plantarum subsp plantarum NC8, a genome-scale metabolic model of Lactobacillus plantarum subsp plantarum NC8, version 2.01: 11 reactions and 15 genes.
Reactions are grouped by the subsystem they have in other AGORA2 strains.

reaction | equation | compartment | EC | gene rule | PMID
Lysine biosynthesis AAA pathway 2/AcetylCoA to Lysine | N2-Acetyl-L-aminoadipyl-delta-phosphate + Nicotinamide adenine dinucleotide phosphate - reduced → N2-Acetyl-L-aminoadipate semialdehyde + Nicotinamide adenine dinucleotide phosphate + hydrogenphosphate | cytoplasm | - | C7M33_RS01970 or NC8_RS13495 | -
N2-(D-1-carboxylethyl)-L-lysine:NADP+ oxidoreductase (L-lysine-forming) | Water + Lysopine + Nicotinamide adenine dinucleotide phosphate ⇌ proton + L-lysine + Nicotinamide adenine dinucleotide phosphate - reduced + Pyruvate | cytoplasm | - | WP_003640895.1 or NC8_RS05290 | -
lysine decarboxylase | proton + L-lysine → 1,5-Diaminopentane + Carbon dioxide | cytoplasm | 4.1.1.18 | C7M33_RS10995 | -
4-hydroxy-tetrahydrodipicolinate synthase | L-Aspartate 4-semialdehyde + Pyruvate ⇌ 4-hydroxy-tetrahydrodipicolinate + Water + proton | cytoplasm | - | 1036177.3.2440.peg or 1036177.3.2832.peg | -
4-hydroxy-tetrahydrodipicolinate reductase | 4-hydroxy-tetrahydrodipicolinate + proton + Nicotinamide adenine dinucleotide - reduced ⇌ Water + Nicotinamide adenine dinucleotide + 2,3,4,5-Tetrahydrodipicolinate | cytoplasm | - | 1036177.3.2176.peg | -
L,L-diaminopimelate aminotransferase (irreversible) | L-glutamate + Water + proton + 2,3,4,5-Tetrahydrodipicolinate → LL-2,6-Diaminoheptanedioate + 2-Oxoglutarate | cytoplasm | - | 1036177.3.2563.peg | -
diaminopimelate epimerase | LL-2,6-Diaminoheptanedioate ⇌ meso-2,6-Diaminoheptanedioate | cytoplasm | 5.1.1.7 | NC8_RS12150 or WP_003644607.1 | -
diaminopimelate decarboxylase | meso-2,6-Diaminoheptanedioate + proton → Carbon dioxide + L-lysine | cytoplasm | 4.1.1.20 | 1036177.3.1474_21.peg | -
Acetyl-L,L-diaminopimelate aminotransferase | 2-Oxoglutarate + N6-Acetyl-LL-2,6-diaminoheptanedioate ⇌ N Acetyl L 2 amino 6 oxopimelate + L-glutamate | cytoplasm | 2.6.1.- | 1036177.3.2562.peg | -
N6-(L-1,3-Dicarboxypropyl)-L-lysine:NAD+ oxidoreductase | Water + Nicotinamide adenine dinucleotide + L-saccharopinate(1-) ⇌ L-allysine + L-glutamate + proton + Nicotinamide adenine dinucleotide - reduced | cytoplasm | - | WP_003643372.1 | -
N-acetyl-L,L-diaminopimelate deacetylase irreversible | Water + N6-Acetyl-LL-2,6-diaminoheptanedioate → LL-2,6-Diaminoheptanedioate + Acetate | cytoplasm | - | 1036177.3.2491_17.peg | -

Genes: 1036177.3.2563.peg, 1036177.3.2176.peg, 1036177.3.2440.peg, 1036177.3.2832.peg, C7M33_RS01970, NC8_RS13495, 1036177.3.2562.peg, WP_003640895.1, NC8_RS05290, 1036177.3.2491_17.peg, 1036177.3.1474_21.peg, NC8_RS12150, WP_003644607.1, C7M33_RS10995, WP_003643372.1

Subsystem: Lysine metabolism